Thiamine metabolism in Campylobacter jejuni subsp jejuni NCTC 11168 BN148
Subsystem of AGORA2 Campylobacter jejuni subsp jejuni NCTC 11168 BN148, a genome-scale metabolic model of Campylobacter jejuni subsp jejuni NCTC 11168 BN148, version 2.01. It holds 10 reactions and 14 genes.

1. 4-amino-5-hydroxymethyl-2-methylpyrimidine synthetase
   5-amino-1-(5-phospho-D-ribosyl)imidazole + H2O → 4-Amino-5-hydroxymethyl-2-methylpyrimidine + glycolaldehyde + 0.5 O2 + phosphate  (cytosol)
   Genes: BN148_RS02220

2. hydroxymethylpyrimidine kinase (ATP), EC 2.7.1.49
   4-Amino-5-hydroxymethyl-2-methylpyrimidine + ATP → 4-Amino-2-methyl-5-phosphomethylpyrimidine + ADP + H+  (cytosol)
   Genes: BN148_RS05385

3. phosphomethylpyrimidine kinase, EC 2.7.4.7
   4-Amino-2-methyl-5-phosphomethylpyrimidine + ATP → 2-Methyl-4-amino-5-hydroxymethylpyrimidine diphosphate + ADP  (cytosol)
   Genes: 1211776.3.1054_18.peg

4. thiamine-phosphate diphosphorylase, EC 2.5.1.3
   2-Methyl-4-amino-5-hydroxymethylpyrimidine diphosphate + 4-Methyl-5-(2-phosphoethyl)-thiazole + H+ → Diphosphate + Thiamin monophosphate  (cytosol)
   Genes: BN148_RS05380

5. thiamine-phosphate kinase, EC 2.7.4.16
   ATP + Thiamin monophosphate → ADP + Thiamine diphosphate  (cytosol)
   Genes: BN148_RS07260 or WP_002851372.1

6. Thiamine-phosphate diphosphorylase
   2-Methyl-4-amino-5-hydroxymethylpyrimidine diphosphate + 4-Methyl-5-[2-(phosphonooxy)ethyl]-1,3-thiazole-2-carboxylate + 2 H+ ⇌ CO2 + Diphosphate + Thiamin monophosphate  (cytosol)
   Genes: 1211776.3.1053_5.peg

7. 4-amino-2-methyl-5-phosphomethylpyrimidine synthetase
   5-amino-1-(5-phospho-D-ribosyl)imidazole + H2O + NAD+ → 4-Amino-2-methyl-5-phosphomethylpyrimidine + 2 Formate + 3 H+ + NADH  (cytosol)

8. 4-amino-2-methyl-5-phosphomethylpyrimidine synthetase
   5-amino-1-(5-phospho-D-ribosyl)imidazole + S-Adenosyl-L-methionine → 4-Amino-2-methyl-5-phosphomethylpyrimidine + carbon monoxide + 5-Deoxyadenosine + Formate + 2 H+ + L-methionine  (cytosol)
   Genes: 1211776.3.440_16.peg

9. Thiazole synthase
   1-deoxy-D-xylulose 5-phosphate + Iminoglycine + Thiocarboxy-[ThiS protein] ⇌ 2-[(2R,5Z)-2-Carboxy-4-methylthiazol-5(2H)-ylidene]ethyl phosphate + 2 H2O + H+ + [ThiS protein]  (cytosol)
   Genes: 1211776.3.1018.peg

10. thiazole phosphate synthesis
   ATP + L-cysteine + 1-deoxy-D-xylulose 5-phosphate + L-tyrosine → 4-Hydroxy-benzyl alcohol + 4-Methyl-5-(2-phosphoethyl)-thiazole + L-alanine + AMP + CO2 + H2O + H+ + Diphosphate  (cytosol)
   Genes: BN148_RS05210 and (WP_002858709.1 or BN148_RS01155) and unknown gene and BN148_RS05215 and unknown gene and BN148_RS05205